Xenobiotic tolerance in an organism or community that the file does not name
Subsystem of SRR9222150.asm1 (Gibbons-Lab/2021_microbiome_course_data), a genome-scale metabolic model of an organism or community that the file does not name. It holds 11 reactions and 3 genes.
The model file names no subsystems; reactions are grouped by the subsystem or pathway that their identifiers have in BiGG, VMH, KEGG or MetaCyc, so a group may be only a fragment of its pathway.

- H+ + 2 Nicotinamide adenine dinucleotide phosphate - reduced + 2 4 6 Trinitrotoluene → 4 Hydroxylamino 2 6 dinitrotoluene + H2O + 2 Nicotinamide adenine dinucleotide phosphate in the cytosol. TNT nitroreductase 4 Hydroxylamino 2 6 dinitrotoluene, encoded by k141_72_71.
- 4 Hydroxylamino 2 6 dinitrotoluene + 2 4 6 trinitrotoluene Meisenheimer dihydride complex → N N bis 3 5 dinitrotolyl amine + H2O + Nitrite in the cytosol. 2 4 6 dinitrotoluene meisenheimer dihydrideTNT derived hydroxylamines condensation, spontaneous (no gene).
- N N bis 3 5 dinitrotolyl amine [cytosol] + H+ [periplasm] → N N bis 3 5 dinitrotolyl amine [extracellular space] + H+ [cytosol]. N N bis 3 5 dinitrotolyl  amine extrusion pump, encoded by k141_129_57 and k141_129_58.
- H+ + 2 Nicotinamide adenine dinucleotide - reduced + 2 4 6 Trinitrotoluene → 4 Hydroxylamino 2 6 dinitrotoluene + H2O + 2 Nicotinamide adenine dinucleotide in the cytosol. TNT nitroreductase 4 Hydroxylamino 2 6 dinitrotoluene, encoded by k141_72_71.
- H+ + 2 Nicotinamide adenine dinucleotide phosphate - reduced + 2 4 6 Trinitrotoluene → 2 Hydroxylamino 4 6 dinitrotoluene + H2O + 2 Nicotinamide adenine dinucleotide phosphate in the cytosol. TNT nitroreductase 2 Hydroxylamino 4 6 dinitrotoluene, encoded by k141_72_71.
- 2 Hydroxylamino 4 6 dinitrotoluene + 2 4 6 trinitrotoluene Meisenheimer dihydride complex → N 2 methyl 3 5 dinitrophenyl 4 methyl 3 5 dinitroaniline + H2O + Nitrite in the cytosol. 2 4 6 dinitrotoluene meisenheimer dihydrideTNT derived hydroxylamines condensation, spontaneous (no gene).
- N 2 methyl 3 5 dinitrophenyl 4 methyl 3 5 dinitroaniline [cytosol] + H+ [periplasm] → N 2 methyl 3 5 dinitrophenyl 4 methyl 3 5 dinitroaniline [extracellular space] + H+ [cytosol]. N  2 methyl 3 5 dinitrophenyl  4 methyl 3 5 dinitroaniline extrusion pump, encoded by k141_129_57 and k141_129_58.
- H+ + 2 Nicotinamide adenine dinucleotide - reduced + 2 4 6 Trinitrotoluene → 2 Hydroxylamino 4 6 dinitrotoluene + H2O + 2 Nicotinamide adenine dinucleotide in the cytosol. TNT nitroreductase 2 Hydroxylamino 4 6 dinitrotoluene, encoded by k141_72_71.
- H+ + Nicotinamide adenine dinucleotide phosphate - reduced + 2 2 4 6 Trinitrotoluene → Nicotinamide adenine dinucleotide phosphate + 2 2 4 6 Trinitrotoluene Meisenheimer monohydride complex in the cytosol. TNT nitroreductase Meisenheimer monohydride complex forming, no gene assigned.
- H+ + Nicotinamide adenine dinucleotide phosphate - reduced + 2 2 4 6 Trinitrotoluene Meisenheimer monohydride complex → Nicotinamide adenine dinucleotide phosphate + 2 2 4 6 trinitrotoluene Meisenheimer dihydride complex in the cytosol. TNT nitroreductase Meisenheimer dihydride complex forming, no gene assigned.
- H+ [periplasm] + 2 4 6 Trinitrotoluene [cytosol] → H+ [cytosol] + 2 4 6 Trinitrotoluene [extracellular space]. 2 4 6 trinitrotoluene extrusion pump, encoded by k141_129_57 and k141_129_58.

Genes: k141_129_57, k141_129_58, k141_72_71